Phenylobacterium-zucineum (paromita98/RECONSTRUCTION-OF-GENOME-SCALE-METABOLIC-MODEL): pyruvate fermentation to ethanol III
Organism: Phenylobacterium zucineum
22 reactions and 2 genes.

reaction | equation | compartment | EC | gene rule | PMID
Ethanol:NAD+ oxidoreductase | NAD + Ethanol <-> H+ + NADH + Acetaldehyde | cytosol | 1.1.1.1 | - | -
acetaldehyde:NAD+ oxidoreductase (CoA-acetylating) | NAD + CoA + Acetaldehyde <-> H+ + NADH + Acetyl-CoA | cytosol | 1.2.1.10 | - | -
pyruvate ferredoxin oxidoreductase | CO2 + H+ + Acetyl-CoA + 2 Reducedferredoxin <-> Pyruvate + CoA + 2 Oxidizedferredoxin | cytosol | 1.2.7.1 | NC_011143_1_150531_147004 | -
PDH2 | Pyruvate + 2 H+ + CoA + FMN -> CO2 + Acetyl-CoA + FMNH2 | cytosol | 1.2.7.1, 1.2.7.2 | NC_011143_1_150531_147004 | -
2-oxobutanoate:ferredoxin 2-oxidoreductase (CoA-propionylating) | CoA + 2-Oxobutyrate + 2 Oxidizedferredoxin -> CO2 + H+ + Propionyl-CoA + 2 Reducedferredoxin | cytosol | 1.2.7.1, 1.2.7.2 | NC_011143_1_152182_150575 | -
Glycerol:NAD+ oxidoreductase | NAD + Glycerol <-> H+ + NADH + D-Glyceraldehyde | cytosol | 1.1.1.1 | - | -
butanal:NAD+ oxidoreductase (CoA-acylating) | NAD + CoA + Butanal <-> H+ + NADH + Butyryl-CoA | cytosol | 1.2.1.10 | - | -
Retinol:NAD+ oxidoreductase | NAD + Retinol <-> H+ + NADH + Retinal | cytosol | 1.1.1.1 | - | -
Propane-1,3-diol:NAD+ 1-oxidoreductase | H+ + NADH + Propanal <-> NAD + Optal | cytosol | 1.1.1.1 | - | -
Phenylethylalcohol:NAD+ oxidoreductase | NAD + 2-phenylethanol <-> H+ + NADH + alpha-Tolualdehyde | cytosol | 1.1.1.1 | - | -
4-Hydroxyphenylethanol:NAD+ oxidoreductase | NAD + Tyrosol <-> H+ + NADH + 4-Hydroxyphenylacetaldehyde | cytosol | 1.1.1.1 | - | -
rxn03282 | NAD + 5beta-Cholestane-3alpha,7alpha,26-triol <-> H+ + NADH + 3alpha,7alpha-Dihydroxy-5beta-cholestan-26-al | cytosol | 1.1.1.1 | - | -
3,4-Dihydroxyphenylethyleneglycol:NAD+ oxidoreductase | NAD + 3,4-Dihydroxyphenylethyleneglycol <-> H+ + NADH + 3,4-Dihydroxymandelaldehyde | cytosol | 1.1.1.1 | - | -
3-Methylbutanol:NAD(P) oxidoreductase | NAD + Isoamyl alcohol <-> H+ + NADH + 3-Methylbutanal | cytosol | 1.1.1.1 | - | -
1-hydroxymethylnaphthalene:NAD+ oxidoreductase | NAD + 1-Naphthalenemethanol <-> H+ + NADH + 1-Naphthaldehyde | cytosol | 1.1.1.1 | - | -
(2-naphthyl)methanol:NAD+ oxidoreductase | NAD + (2-Naphthyl)methanol <-> H+ + NADH + 2-Naphthaldehyde | cytosol | 1.1.1.1 | - | -
Trichloroethanol:NAD+ oxidoreductase | H+ + NADH + Chloral hydrate -> H2O + NAD + Trichloroethanol | cytosol | 1.1.1.1 | - | -
alcophosphamide:NAD+ oxidoreductase | H+ + NADH + Aldophosphamide <-> NAD + Alcophosphamide | cytosol | 1.1.1.1 | - | -
2-phenyl-1,3-propanediol monocarbamate:NAD+ oxidoreductase | NAD + 2-Phenyl-1,3-propanediol monocarbamate <-> H+ + NADH + 3-Carbamoyl-2-phenylpropionaldehyde | cytosol | 1.1.1.1 | - | -
4-hydroxy-5-phenyltetrahydro-1,3-oxazin-2-one:NAD+ oxidoreductase | NAD + 4-Hydroxy-5-phenyltetrahydro-1,3-oxazin-2-one <-> H+ + NADH + 5-Phenyl-1,3-oxazinane-2,4-dione | cytosol | 1.1.1.1 | - | -
trans-3-Chloro-2-propene-1-ol:NAD+ oxidoreductase | NAD + trans-3-Chloro-2-propene-1-ol <-> H+ + NADH + 3-Chloroallyl aldehyde | cytosol | 1.1.1.1 | - | -
cis-3-Chloro-2-propene-1-ol:NAD+ oxidoreductase | NAD + cis-3-Chloro-2-propene-1-ol <-> H+ + NADH + cis-3-Chloroallyl aldehyde | cytosol | 1.1.1.1 | - | -

Genes: NC_011143_1_150531_147004, NC_011143_1_152182_150575